AGORA 1.03 Streptococcus vestibularis F0396: Vitamin B6 metabolism
Organism: Streptococcus vestibularis F0396
8 reactions and 9 genes.

reaction | equation | compartment | EC | gene rule | PMID
Erythrose 4-phosphate dehydrogenase | D-Erythrose 4-phosphate + Water + Nicotinamide adenine dinucleotide <=> 4-Phospho-D-erythronate + 2 proton + Nicotinamide adenine dinucleotide - reduced | cytosol | 1.2.1.72 | 904306.3.peg.692 | -
Erythronate 4-phosphate (4per) dehydrogenase | 4-Phospho-D-erythronate + Nicotinamide adenine dinucleotide <=> proton + Nicotinamide adenine dinucleotide - reduced + 2-Oxo-3-hydroxy-4-phosphobutanoate | cytosol | 1.1.1.290 | 904306.3.peg.990 | -
O-Phospho-4-hydroxy-L-threonine:2-oxoglutarate aminotransferase | L-glutamate(1-) + 2-Oxo-3-hydroxy-4-phosphobutanoate <=> 2-Oxoglutarate + O-Phospho-4-hydroxy-L-threonine | cytosol | 2.6.1.52 | 904306.3.peg.988 | -
4-Hydroxy-L-threonine synthase | Water + O-Phospho-4-hydroxy-L-threonine => 4-Hydroxy-L-threonine + hydrogenphosphate | cytosol | 4.2.3, 4.2.3.1 | g.3655.peg.1368 | -
Pyridoxine biosynthesis glutamine amidotransferase | Glyceraldehyde 3-phosphate + L-glutamine + D-ribulose 5-phosphate(2-) => L-glutamate(1-) + 3 Water + proton + hydrogenphosphate + Pyridoxal 5-phosphate | cytosol | - | 904306.3.peg.1144 | -
Pyridoxamine Kinase | ATP + Pyridoxamine => ADP + proton + Pyridoxamine 5-phosphate | cytosol | 2.7.1.35 | g.3655.peg.368 or g.3655.peg.1509 | -
Pyridoxal Kinase | ATP + Pyridoxal => ADP + proton + Pyridoxal 5-phosphate | cytosol | 2.7.1.35 | 904306.3.peg.1590 or 904306.3.peg.251 | -
Pyridoxine Kinase | ATP + Pyridoxine => ADP + proton + Pyridoxine 5-phosphate | cytosol | 2.7.1.35 | g.3655.peg.368 or g.3655.peg.1509 | -

Genes: g.3655.peg.1368, 904306.3.peg.692, 904306.3.peg.988, 904306.3.peg.990, 904306.3.peg.1144, g.3655.peg.368, g.3655.peg.1509, 904306.3.peg.1590, 904306.3.peg.251